Alanine and aspartate metabolism in Acinetobacter baumannii Ab33333
Subsystem of AGORA2 Acinetobacter baumannii Ab33333, a genome-scale metabolic model of Acinetobacter baumannii Ab33333, version 2.01. It holds 10 reactions and 18 genes.

reaction | equation | compartment | EC | gene rule | PMID
ALAR: Alanine Racemase | L-alanine <=> D-alanine | cytosol | 5.1.1.1 | 1168590.3.1334.peg or 1168590.3.3465.peg | -
ALAALA: D-alanine--D-alanine ligase (EC 6.3.2.4) | 2 D-alanine + ATP => ADP + D-Alanyl-D-alanine + H+ + phosphate | cytosol | 6.3.2.4 | - | -
DAAD: D-Amino acid dehydrogenase | D-alanine + FAD + H2O => FADH2 + Ammonium + Pyruvate | cytosol | 1.4.99.1 | W9K_RS21355 or W9K_RS11555 | -
L_ALAOPAT: ala-L[c]:3-oxopropanoate aminotransferase | 2-methyl-3-oxopropanoate + L-alanine <=> (S)-3-aminoisobutyric acid + Pyruvate | cytosol | 2.6.1.18 | W9K_RS10315 | -
ARGSL: Argininosuccinate Lyase | N(omega)-(L-Arginino)succinate <=> L-arginine + Fumarate | cytosol | 4.3.2.1 | 1168590.3.1008_25.peg or 1168590.3.3318_26.peg | -
ARGSS: Argininosuccinate Synthase | L-aspartate + ATP + L-citrulline => AMP + N(omega)-(L-Arginino)succinate + H+ + Diphosphate | cytosol | 6.3.4.5 | 1168590.3.2494_23.peg | -
ASNS1: Asparagine Synthase (Glutamine-Hydrolysing) | L-aspartate + ATP + L-glutamine + H2O => AMP + L-asparagine + L-glutamate + H+ + Diphosphate | cytosol | 6.3.5.4 | - | -
r0127: L-Asparagine Amidohydrolase / Cyanoamino Acid Metabolism / Nitrogen Metabolism Ec:3.5.1.1 Ec:3.5.1.38 | L-asparagine + H2O => L-aspartate + Ammonium | cytosol | 3.5.1.38 | 1168590.3.2081_15.peg or 1168590.3.3164_16.peg | -
ASPT: L-aspartase | L-aspartate => Fumarate + Ammonium | cytosol | 4.3.1.1 | W9K_RS13115 | -
ASPTA: Aspartate Transaminase | 2-Oxoglutarate + L-aspartate <=> L-glutamate + Oxaloacetate | cytosol | 2.6.1.1 | 1168590.3.1195.peg or 1168590.3.148.peg or 1168590.3.1495.peg or 1168590.3.2114.peg or 1168590.3.2130.peg or 1168590.3.3363.peg or 1168590.3.79.peg | -